# Biosynthesis of secondary metabolites - Kosakonia oryzae (part 2 of 3)
KEGG pathway kor01110
Organism: Kosakonia oryzae (Prokaryotes > Bacteria > Enterobacteria > Kosakonia)
Derived from the reference map by orthology, which does not show that the pathway is active here.

## Pantothenate biosynthesis, valine/L-aspartate => pantothenate (module M00119, complete in this genome)
5. (R)-Pantoate + beta-Alanine <=> Pantothenate. ATP + (R)-Pantoate + beta-Alanine <=> AMP + Diphosphate + Pantothenate (R02473, EC 6.3.2.1). Catalysed by pantoate--beta-alanine ligase: panC (AWR26_20815).

## Leucine biosynthesis, 2-oxoisovalerate => 2-oxoisocaproate (module M00432, complete in this genome)
1. 3-Methyl-2-oxobutanoic acid + Acetyl-CoA <=> alpha-Isopropylmalate. alpha-Isopropylmalate + CoA <=> Acetyl-CoA + 3-Methyl-2-oxobutanoic acid + H2O (R01213, EC 2.3.3.13). Catalysed by 2-isopropylmalate synthase: leuA (AWR26_05615), leuA (AWR26_21095).
2. alpha-Isopropylmalate <=> (2R,3S)-3-Isopropylmalate. alpha-Isopropylmalate <=> 2-Isopropylmaleate + H2O (R03968, EC 4.2.1.33). Catalysed by 3-isopropylmalate/(R)-2-methylmalate dehydratase large subunit: leuC (AWR26_21105); 3-isopropylmalate/(R)-2-methylmalate dehydratase small subunit: leuD (AWR26_21110). Then: (2R,3S)-3-Isopropylmalate <=> 2-Isopropylmaleate + H2O (R04001, EC 4.2.1.33). Catalysed by 3-isopropylmalate/(R)-2-methylmalate dehydratase large subunit: leuC; 3-isopropylmalate/(R)-2-methylmalate dehydratase small subunit: leuD.
3. (2R,3S)-3-Isopropylmalate => 4-Methyl-2-oxopentanoate. (2R,3S)-3-Isopropylmalate + NAD+ <=> (2S)-2-Isopropyl-3-oxosuccinate + NADH + H+ (R04426, EC 1.1.1.85). Catalysed by 3-isopropylmalate dehydrogenase: leuB (AWR26_21100). Then: 4-Methyl-2-oxopentanoate + CO2 <=> (2S)-2-Isopropyl-3-oxosuccinate (R01652). Non-enzymatic.

## dTDP-L-Rha biosynthesis, Glc-1P => dTDP-L-Rha (module M00793, complete in this genome)
1. D-Glucose 1-phosphate <=> dTDP-glucose. dTTP + D-Glucose 1-phosphate <=> Diphosphate + dTDP-glucose (R02328, EC 2.7.7.24). Catalysed by glucose-1-phosphate thymidylyltransferase: rfbA (AWR26_08970).
2. dTDP-glucose <=> dTDP-4-oxo-6-deoxy-D-glucose. dTDP-glucose <=> dTDP-4-oxo-6-deoxy-D-glucose + H2O (R06513, EC 4.2.1.46). Catalysed by dTDP-glucose 4,6-dehydratase: rfbB (AWR26_08960).
3. dTDP-4-oxo-6-deoxy-D-glucose <=> dTDP-4-dehydro-beta-L-rhamnose (R06514, EC 5.1.3.13). Catalysed by dTDP-4-dehydrorhamnose 3,5-epimerase: rfbC (AWR26_08975).
4. dTDP-4-dehydro-beta-L-rhamnose <=> dTDP-L-rhamnose. dTDP-L-rhamnose + NADP+ <=> dTDP-4-dehydro-beta-L-rhamnose + NADPH + H+ (R02777, EC 1.1.1.133). Catalysed by dTDP-4-dehydrorhamnose reductase: rfbD (AWR26_08965).

## Phenylalanine biosynthesis, chorismate => phenylpyruvate => phenylalanine (module M00024, complete in this genome)
1. Chorismate <=> Prephenate (R01715, EC 5.4.99.5). Catalysed by chorismate mutase: aroQ (AWR26_11425), AWR26_23630; chorismate mutase / prephenate dehydratase: pheA (AWR26_06450); chorismate mutase / prephenate dehydrogenase: tyrA (AWR26_06440).
2. Prephenate <=> Phenylpyruvate. Prephenate <=> Phenylpyruvate + H2O + CO2 (R01373, EC 4.2.1.51). Catalysed by chorismate mutase / prephenate dehydratase: pheA.
3. Phenylpyruvate <=> L-Phenylalanine. L-Phenylalanine + 2-Oxoglutarate <=> Phenylpyruvate + L-Glutamate (R00694, EC 2.6.1.1, 2.6.1.57, 2.6.1.9). Catalysed by aspartate aminotransferase: AWR26_16345; histidinol-phosphate aminotransferase: hisC; aromatic-amino-acid transaminase: AWR26_03045, tyrB (AWR26_23660).

## C10-C20 isoprenoid biosynthesis, bacteria (module M00364, complete in this genome)
1. Dimethylallyl diphosphate + Isopentenyl diphosphate <=> Geranyl diphosphate. Dimethylallyl diphosphate + Isopentenyl diphosphate <=> Diphosphate + Geranyl diphosphate (R01658, EC 2.5.1.1). Catalysed by farnesyl diphosphate synthase: ispA (AWR26_19340).
2. Geranyl diphosphate + Isopentenyl diphosphate <=> trans,trans-Farnesyl diphosphate. Geranyl diphosphate + Isopentenyl diphosphate <=> Diphosphate + trans,trans-Farnesyl diphosphate (R02003, EC 2.5.1.10). Catalysed by farnesyl diphosphate synthase: ispA.
3. trans,trans-Farnesyl diphosphate + Isopentenyl diphosphate <=> Geranylgeranyl diphosphate. Reaction R02061. No gene is listed for this step.

## Lysine biosynthesis, DAP aminotransferase pathway, aspartate => lysine (module M00527, partly present)
1. L-Aspartate <=> 4-Phospho-L-aspartate. Reaction R00480 (lysC, thrA, AWR26_25590), as in step 1 of module M00018.
2. 4-Phospho-L-aspartate <=> L-Aspartate 4-semialdehyde. Reaction R02291 (asd), as in step 2 of module M00018.
3. L-Aspartate 4-semialdehyde <=> (2S,4S)-4-Hydroxy-2,3,4,5-tetrahydrodipicolinate. L-Aspartate 4-semialdehyde + Pyruvate <=> (2S,4S)-4-Hydroxy-2,3,4,5-tetrahydrodipicolinate + H2O (R10147, EC 4.3.3.7). Catalysed by 4-hydroxy-tetrahydrodipicolinate synthase: AWR26_00330, dapA (AWR26_07040), AWR26_20145.
4. (2S,4S)-4-Hydroxy-2,3,4,5-tetrahydrodipicolinate <=> 2,3,4,5-Tetrahydrodipicolinate. 2,3,4,5-Tetrahydrodipicolinate + NAD+ + H2O <=> (2S,4S)-4-Hydroxy-2,3,4,5-tetrahydrodipicolinate + NADH + H+ (R04198, EC 1.17.1.8). Catalysed by 4-hydroxy-tetrahydrodipicolinate reductase: dapB (AWR26_21280). Alternatively: 2,3,4,5-Tetrahydrodipicolinate + NADP+ + H2O <=> (2S,4S)-4-Hydroxy-2,3,4,5-tetrahydrodipicolinate + NADPH + H+ (R04199, EC 1.17.1.8). Catalysed by 4-hydroxy-tetrahydrodipicolinate reductase: dapB.
5. 2,3,4,5-Tetrahydrodipicolinate <=> LL-2,6-Diaminoheptanedioate. Reaction R07613. No gene is listed for this step.
6. LL-2,6-Diaminoheptanedioate <=> meso-2,6-Diaminoheptanedioate (R02735, EC 5.1.1.7). Catalysed by diaminopimelate epimerase: dapF (AWR26_24145).
7. meso-2,6-Diaminoheptanedioate <=> L-Lysine. meso-2,6-Diaminoheptanedioate <=> L-Lysine + CO2 (R00451, EC 4.1.1.20). Catalysed by diaminopimelate decarboxylase: lysA (AWR26_04535).

## Ornithine-ammonia cycle (module M00978, partly present)
1. Ammonia <=> L-Glutamine. ATP + L-Glutamate + Ammonia <=> ADP + Orthophosphate + L-Glutamine (R00253, EC 6.3.1.2). Catalysed by glutamine synthetase: glnA (AWR26_25990).
2. L-Glutamine <=> Carbamoyl phosphate. 2 ATP + L-Glutamine + HCO3- + H2O <=> 2 ADP + Orthophosphate + L-Glutamate + Carbamoyl phosphate (R00575, EC 6.3.5.5). Catalysed by carbamoyl-phosphate synthase large subunit: carB (AWR26_21270); carbamoyl-phosphate synthase small subunit: carA (AWR26_21275).
3. Carbamoyl phosphate <=> L-Citrulline. Carbamoyl phosphate + L-Ornithine <=> Orthophosphate + L-Citrulline (R01398, EC 2.1.3.3). Catalysed by ornithine carbamoyltransferase: argF (AWR26_22405), argF (AWR26_22425).
4. L-Citrulline <=> N-(L-Arginino)succinate. ATP + L-Citrulline + L-Aspartate <=> AMP + Diphosphate + N-(L-Arginino)succinate (R01954, EC 6.3.4.5). Catalysed by argininosuccinate synthase: argG (AWR26_02710).
5. N-(L-Arginino)succinate <=> L-Arginine. N-(L-Arginino)succinate <=> Fumarate + L-Arginine (R01086, EC 4.3.2.1). Catalysed by argininosuccinate lyase: argH (AWR26_25545).
6. L-Arginine <=> CO2 + Ammonia. Reaction R13308. No gene is listed for this step.

## Further reactions
* 3-Oxo-OPC8-CoA <=> OPC6-CoA. OPC6-CoA + Acetyl-CoA <=> CoA + 3-Oxo-OPC8-CoA (R07891, EC 2.3.1.16). Catalysed by acetyl-CoA acyltransferase: fadI (AWR26_07820), fadA (AWR26_23960).
* 3-Oxo-OPC6-CoA <=> OPC4-CoA. OPC4-CoA + Acetyl-CoA <=> CoA + 3-Oxo-OPC6-CoA (R07895, EC 2.3.1.16). Catalysed by acetyl-CoA acyltransferase: fadI, fadA.
* 3-Oxo-OPC4-CoA <=> (+)-7-Isojasmonic acid CoA. (+)-7-Isojasmonic acid CoA + Acetyl-CoA <=> CoA + 3-Oxo-OPC4-CoA (R07899, EC 2.3.1.16). Catalysed by acetyl-CoA acyltransferase: fadI, fadA.
* Acetyl-CoA <=> Acetoacetyl-CoA. 2 Acetyl-CoA <=> CoA + Acetoacetyl-CoA (R00238, EC 2.3.1.16, 2.3.1.9). Catalysed by acetyl-CoA C-acetyltransferase: AWR26_00190, AWR26_04460, AWR26_16545; acetyl-CoA acyltransferase: fadI, fadA.
* trans-Anhydromevalonate 5-phosphate <=> Isopentenyl phosphate. trans-Anhydromevalonate 5-phosphate <=> Isopentenyl phosphate + CO2 (R12895, EC 4.1.1.126). Catalysed by flavin prenyltransferase: AWR26_04205, AWR26_04805, AWR26_07940.
* 2-Phosphoglycolate <=> Glycolate. 2-Phosphoglycolate + H2O <=> Glycolate + Orthophosphate (R01334, EC 3.1.3.18). Catalysed by phosphoglycolate phosphatase: gph (AWR26_01835).
* Hydrogen peroxide <=> Oxygen. 2 Hydrogen peroxide <=> Oxygen + 2 H2O (R00009, EC 1.11.1.6). Catalysed by catalase: AWR26_12325, katE (AWR26_14835).
* Glycine <=> L-Serine. 5,10-Methylenetetrahydrofolate + Glycine + H2O <=> Tetrahydrofolate + L-Serine (R00945, EC 2.1.2.1). Catalysed by glycine hydroxymethyltransferase: glyA (AWR26_06670).
* Hydroxypyruvate <=> D-Glycerate. D-Glycerate + NAD+ <=> Hydroxypyruvate + NADH + H+ (R01388, EC 1.1.1.29, 1.1.1.81). Catalysed by glycerate dehydrogenase: AWR26_19710; glyoxylate/hydroxypyruvate/2-ketogluconate reductase: ghrB (AWR26_00830); glyoxylate/hydroxypyruvate reductase: ghrA (AWR26_15735).
* Hydroxypyruvate <=> D-Glycerate. D-Glycerate + NADP+ <=> Hydroxypyruvate + NADPH + H+ (R01392, EC 1.1.1.79, 1.1.1.81). Catalysed by glyoxylate/hydroxypyruvate/2-ketogluconate reductase: ghrB; glyoxylate/hydroxypyruvate reductase: ghrA.
* Glycine <=> Ammonia. Glycine + Tetrahydrofolate + NAD+ <=> 5,10-Methylenetetrahydrofolate + Ammonia + CO2 + NADH + H+ (R01221, EC 1.4.1.27). Catalysed by glycine cleavage system P protein (glycine dehydrogenase): gcvP (AWR26_04115); dihydrolipoyl dehydrogenase: lpdA (AWR26_20895); glycine cleavage system T protein (aminomethyltransferase): gcvT (AWR26_04105); glycine cleavage system H protein: gcvH (AWR26_04110).
* 3,4-Dihydroxy-L-phenylalanine <=> 4,5-seco-Dopa. 3,4-Dihydroxy-L-phenylalanine + Oxygen <=> 4,5-seco-Dopa (R08836, EC 1.13.11.-). Catalysed by 4,5-DOPA dioxygenase extradiol: ygiD (AWR26_03220).
* D-Fructose 6-phosphate <=> D-Mannose 6-phosphate. D-Mannose 6-phosphate <=> D-Fructose 6-phosphate (R00772, EC 5.3.1.8). Catalysed by mannose-6-phosphate isomerase: manA (AWR26_13935).
* D-Mannose 6-phosphate <=> D-Mannose 1-phosphate (R01818, EC 5.4.2.8). Catalysed by phosphomannomutase: cpsG (AWR26_08925), AWR26_09025.
* D-Mannose 1-phosphate <=> GDP-mannose. GTP + D-Mannose 1-phosphate <=> Diphosphate + GDP-mannose (R00885, EC 2.7.7.13). Catalysed by mannose-1-phosphate guanylyltransferase: cpsB (AWR26_08920), AWR26_09020.
* Anthraniloyl-CoA <=> 2-Methylquinolin-4-ol. Anthraniloyl-CoA + 2 Malonyl-CoA <=> 2-Methylquinolin-4-ol + 3 CO2 + 3 CoA (R12049, EC 2.3.1.-). Catalysed by acyl carrier protein: AWR26_01405, AWR26_01410, acpP (AWR26_15470), AWR26_22030.
* Indoleglycerol phosphate <=> Indole. Indoleglycerol phosphate <=> Indole + D-Glyceraldehyde 3-phosphate (R02340, EC 4.2.1.20). Catalysed by tryptophan synthase alpha chain: trpA; tryptophan synthase beta chain: trpB.
* L-Methionine <=> S-Adenosyl-L-methionine. Orthophosphate + Diphosphate + S-Adenosyl-L-methionine <=> ATP + L-Methionine + H2O (R00177, EC 2.5.1.6). Catalysed by S-adenosylmethionine synthetase: metK (AWR26_03990).
* L-Serine <=> O-Acetyl-L-serine. L-Serine + Acetyl-CoA <=> O-Acetyl-L-serine + CoA (R00586, EC 2.3.1.30). Catalysed by serine O-acetyltransferase: cysE (AWR26_00635).
* Serotonin <=> N-Acetylserotonin. Acetyl-CoA + Serotonin <=> CoA + N-Acetylserotonin (R02911, EC 2.3.1.87). Catalysed by aralkylamine N-acetyltransferase: AWR26_07085.
* Prephenate <=> L-Arogenate. Oxaloacetate + L-Arogenate <=> L-Aspartate + Prephenate (R01731, EC 2.6.1.57). Catalysed by aromatic-amino-acid transaminase: AWR26_03045, tyrB.
* L-Arogenate <=> L-Phenylalanine. L-Arogenate <=> L-Phenylalanine + H2O + CO2 (R00691, EC 4.2.1.51). Catalysed by chorismate mutase / prephenate dehydratase: pheA.
* L-Lysine <=> Cadaverine. L-Lysine <=> Cadaverine + CO2 (R00462, EC 4.1.1.18). Catalysed by lysine decarboxylase: AWR26_20590.
* L-Glutamate + L-Cysteine => gamma-L-Glutamyl-L-cysteine. ATP + L-Glutamate + L-Cysteine <=> ADP + Orthophosphate + gamma-L-Glutamyl-L-cysteine (R00894, EC 6.3.2.2). Catalysed by glutamate---cysteine ligase: gshA (AWR26_05600).
* trans,trans-Farnesyl diphosphate <=> di-trans,poly-cis-Undecaprenyl diphosphate. trans,trans-Farnesyl diphosphate + 8 Isopentenyl diphosphate <=> di-trans,poly-cis-Undecaprenyl diphosphate + 8 Diphosphate (R06447, EC 2.5.1.31). Catalysed by undecaprenyl diphosphate synthase: ispU (AWR26_20650).
* trans,trans-Farnesyl diphosphate <=> all-trans-Octaprenyl diphosphate. trans,trans-Farnesyl diphosphate + 5 Isopentenyl diphosphate <=> all-trans-Octaprenyl diphosphate + 5 Diphosphate (R09248, EC 2.5.1.90). Catalysed by octaprenyl-diphosphate synthase: ispB (AWR26_02640).
* Acyl-carrier protein + Malonyl-CoA <=> Malonyl-[acyl-carrier protein]. Malonyl-CoA + Acyl-carrier protein <=> CoA + Malonyl-[acyl-carrier protein] (R01626, EC 2.3.1.39). Catalysed by [acyl-carrier-protein] S-malonyltransferase: fabD (AWR26_15480), AWR26_21980.
* Acetyl-CoA <=> Malonyl-CoA. ATP + Acetyl-CoA + HCO3- <=> ADP + Orthophosphate + Malonyl-CoA (R00742, EC 6.4.1.2). Catalysed by acetyl-CoA carboxylase, biotin carboxylase subunit: accC (AWR26_02355), AWR26_09500; acetyl-CoA carboxylase carboxyl transferase subunit alpha: accA (AWR26_20595); acetyl-CoA carboxylase carboxyl transferase subunit beta: accD (AWR26_07915); acetyl-CoA carboxylase biotin carboxyl carrier protein: accB (AWR26_02360), AWR26_09505.
* Acetaldehyde <=> Acetate. Acetaldehyde + NAD+ + H2O <=> Acetate + NADH + H+ (R00710, EC 1.2.1.3). Catalysed by aldehyde dehydrogenase (NAD+): AWR26_13385.
* Acetate <=> Acetyl-CoA. ATP + Acetate + CoA <=> AMP + Diphosphate + Acetyl-CoA (R00235, EC 6.2.1.1). Catalysed by acetyl-CoA synthetase: acs (AWR26_23390).
* Propanoyl-CoA + Acetyl-CoA <=> 2-Methylacetoacetyl-CoA. Propanoyl-CoA + Acetyl-CoA <=> CoA + 2-Methylacetoacetyl-CoA (R00927, EC 2.3.1.16). Catalysed by acetyl-CoA acyltransferase: fadI, fadA.
* cis-beta-D-Glucosyl-2-hydroxycinnamate <=> cis-2-Hydroxycinnamate. cis-beta-D-Glucosyl-2-hydroxycinnamate + H2O <=> cis-2-Hydroxycinnamate + D-Glucose (R04998, EC 3.2.1.21). Catalysed by beta-glucosidase: bglX (AWR26_08600).
* Acetaldehyde <=> Acetate. Acetaldehyde + NADP+ + H2O <=> Acetate + NADPH + H+ (R00711, EC 1.2.1.-). Catalysed by aldehyde dehydrogenase: AWR26_11010.
* Malonyl-CoA <=> Dodecanoyl-[acyl-carrier protein]. Malonyl-CoA + Acetyl-CoA <=> Dodecanoyl-[acyl-carrier protein] (R11671). Catalysed by 3-oxoacyl-[acyl-carrier protein] reductase: fabG (AWR26_01350), AWR26_04125, AWR26_04840, AWR26_09375, fabG (AWR26_15475), AWR26_15950, AWR26_18260, AWR26_20030; enoyl-[acyl-carrier protein] reductase I: fabI (AWR26_11950); [acyl-carrier-protein] S-malonyltransferase: fabD, AWR26_21980.
* L-Aspartate <=> Oxaloacetate. L-Aspartate + 2-Oxoglutarate <=> Oxaloacetate + L-Glutamate (R00355, EC 2.6.1.1). Catalysed by aspartate aminotransferase: AWR26_16345.
* Oxaloacetate <=> Phosphoenolpyruvate. ATP + Oxaloacetate <=> ADP + Phosphoenolpyruvate + CO2 (R00341, EC 4.1.1.49). Catalysed by phosphoenolpyruvate carboxykinase (ATP): pckA (AWR26_01750).
* Pyruvate <=> Phosphoenolpyruvate. ATP + Pyruvate + H2O <=> AMP + Phosphoenolpyruvate + Orthophosphate (R00199, EC 2.7.9.2). Catalysed by pyruvate, water dikinase: ppsA (AWR26_14660).
* Pyruvate <=> Phosphoenolpyruvate. ATP + Pyruvate <=> ADP + Phosphoenolpyruvate (R00200, EC 2.7.1.40). Catalysed by pyruvate kinase: pyk (AWR26_10350), pykF (AWR26_14220).
* Pyruvate <=> Acetyl-CoA. Pyruvate + CoA + NAD+ <=> Acetyl-CoA + CO2 + NADH + H+ (R00209, EC 1.2.1.104). Catalysed by pyruvate dehydrogenase E1 component: aceE (AWR26_20905); dihydrolipoyl dehydrogenase: lpdA; pyruvate dehydrogenase E2 component (dihydrolipoyllysine-residue acetyltransferase): aceF (AWR26_20900).
* Pyruvate <=> Acetyl-CoA. 2 Reduced ferredoxin + Acetyl-CoA + CO2 + 2 H+ <=> 2 Oxidized ferredoxin + Pyruvate + CoA (R01196, EC 1.2.7.1). Catalysed by pyruvate-ferredoxin/flavodoxin oxidoreductase: nifJ (AWR26_12085), nifJ (AWR26_13275).
* 4-Coumarate <=> 4-Hydroxystyrene. 4-Coumarate <=> 4-Hydroxystyrene + CO2 (R02952, EC 4.1.1.102). Catalysed by flavin prenyltransferase: AWR26_04205, AWR26_04805, AWR26_07940.
* Sinapyl alcohol <=> Syringyl lignin (R03919, EC 1.11.1.21). Catalysed by catalase-peroxidase: katG (AWR26_11045).
* L-Tyrosine <=> 3-(4-Hydroxyphenyl)pyruvate. L-Tyrosine + 2-Oxoglutarate <=> 3-(4-Hydroxyphenyl)pyruvate + L-Glutamate (R00734, EC 2.6.1.1, 2.6.1.57, 2.6.1.9). Catalysed by aspartate aminotransferase: AWR26_16345; histidinol-phosphate aminotransferase: hisC; aromatic-amino-acid transaminase: AWR26_03045, tyrB.
* Coniferyl alcohol <=> Guaiacyl lignin (R02596, EC 1.11.1.21). Catalysed by catalase-peroxidase: katG.
* 4-Coumaryl alcohol <=> p-Hydroxyphenyl lignin (R04007, EC 1.11.1.21). Catalysed by catalase-peroxidase: katG.
* Dimethylallyl diphosphate <=> tRNA containing 6-isopentenyladenosine. Dimethylallyl diphosphate + tRNA adenine <=> Diphosphate + tRNA containing 6-isopentenyladenosine (R01122, EC 2.5.1.75). Catalysed by tRNA dimethylallyltransferase: miaA (AWR26_22905).
* Dimethylallyl diphosphate <=> 1-Hydroxy-2-methyl-2-butenyl 4-diphosphate. Dimethylallyl diphosphate + 2 Oxidized ferredoxin + H2O <=> 1-Hydroxy-2-methyl-2-butenyl 4-diphosphate + 2 Reduced ferredoxin + 2 H+ (R08210, EC 1.17.7.4). Catalysed by 4-hydroxy-3-methylbut-2-en-1-yl diphosphate reductase: ispH.
* Menaquinone <=> Menaquinol. Menaquinone + H+ + NADH <=> Menaquinol + NAD+ (R02964, EC 1.6.5.2). Catalysed by NAD(P)H dehydrogenase (quinone): AWR26_05180, AWR26_21820; NAD(P)H dehydrogenase (quinone): wrbA (AWR26_15895), AWR26_21940; NAD(P)H dehydrogenase (quinone): AWR26_22705.
* Isochorismate <=> (2S,3S)-2,3-Dihydro-2,3-dihydroxybenzoate. Isochorismate + H2O <=> (2S,3S)-2,3-Dihydro-2,3-dihydroxybenzoate + Pyruvate (R03037, EC 3.3.2.1). Catalysed by bifunctional isochorismate lyase / aryl carrier protein: AWR26_18285.
* (2S,3S)-2,3-Dihydro-2,3-dihydroxybenzoate <=> 2,3-Dihydroxybenzoate. (2S,3S)-2,3-Dihydro-2,3-dihydroxybenzoate + NAD+ <=> 2,3-Dihydroxybenzoate + NADH + H+ (R01505, EC 1.3.1.28). Catalysed by 2,3-dihydro-2,3-dihydroxybenzoate dehydrogenase: entA (AWR26_18280).
* 2,3-Dihydroxybenzoate <=> Enterochelin. 6 ATP + 3 2,3-Dihydroxybenzoate + 3 L-Serine <=> Enterochelin + 6 AMP + 6 Diphosphate (R07644, EC 6.3.2.14). Catalysed by bifunctional isochorismate lyase / aryl carrier protein: AWR26_18285; enterobactin synthetase component D / holo-[acyl-carrier protein] synthase: entD (AWR26_18345); 2,3-dihydroxybenzoate---[aryl-carrier protein] ligase: entE (AWR26_18290); L-serine---[L-seryl-carrier protein] ligase: entF (AWR26_18325).
* Phylloquinol <=> Phylloquinone. Phylloquinone + NADH + H+ <=> Phylloquinol + NAD+ (R03816, EC 1.6.5.2). Catalysed by NAD(P)H dehydrogenase (quinone): AWR26_05180, AWR26_21820; NAD(P)H dehydrogenase (quinone): wrbA, AWR26_21940; NAD(P)H dehydrogenase (quinone): AWR26_22705.
* (S)-2-Acetolactate <=> (R)-Acetoin. (S)-2-Acetolactate <=> (R)-Acetoin + CO2 (R02948, EC 4.1.1.5). Catalysed by acetolactate decarboxylase: budA (AWR26_03620).
* Diacetyl <=> (S)-Acetoin. Diacetyl + NADH + H+ <=> (S)-Acetoin + NAD+ (R09078, EC 1.1.1.304). Catalysed by meso-butanediol dehydrogenase / (S,S)-butanediol dehydrogenase / diacetyl reductase: AWR26_03630, AWR26_11165.
* L-Valine <=> 3-Methyl-2-oxobutanoic acid. L-Valine + Pyruvate <=> 3-Methyl-2-oxobutanoic acid + L-Alanine (R01215, EC 2.6.1.66). Catalysed by valine--pyruvate aminotransferase: avtA (AWR26_00700); alanine-synthesizing transaminase: AWR26_08065.
* 2-Oxoglutarate <=> Succinyl-CoA. 2-Oxoglutarate + CoA + NAD+ <=> Succinyl-CoA + CO2 + NADH + H+ (R08549, EC 1.2.1.105). Catalysed by 2-oxoglutarate dehydrogenase E1 component: sucA (AWR26_17580); dihydrolipoyl dehydrogenase: lpdA; 2-oxoglutarate dehydrogenase E2 component (dihydrolipoamide succinyltransferase): odhB (AWR26_17575).
* L-Glutamate <=> 2-Oxoglutarate. 2 L-Glutamate + NADP+ <=> L-Glutamine + 2-Oxoglutarate + NADPH + H+ (R00114, EC 1.4.1.13). Catalysed by glutamate synthase (NADPH) large chain: gltB (AWR26_02515); glutamate synthase (NADPH) small chain: AWR26_02510.
* L-Glutamate <=> L-Glutamyl 5-phosphate. ATP + L-Glutamate <=> ADP + L-Glutamyl 5-phosphate (R00239, EC 2.7.2.11). Catalysed by glutamate 5-kinase: proB (AWR26_20195).
* L-Glutamate <=> N-Acetyl-L-glutamate. Acetyl-CoA + L-Glutamate <=> CoA + N-Acetyl-L-glutamate (R00259, EC 2.3.1.1). Catalysed by amino-acid N-acetyltransferase: argA (AWR26_04665).
* N-Acetyl-L-glutamate <=> N-Acetyl-L-glutamate 5-phosphate. ATP + N-Acetyl-L-glutamate <=> ADP + N-Acetyl-L-glutamate 5-phosphate (R02649, EC 2.7.2.8). Catalysed by acetylglutamate kinase: argB (AWR26_25550).
* L-Glutamate + L-Aspartate 4-semialdehyde <=> 2-Oxoglutarate + L-2,4-Diaminobutanoate (R06977, EC 2.6.1.76). Catalysed by diaminobutyrate-2-oxoglutarate transaminase: AWR26_13140.
* Links L-2,4-Diaminobutanoate and 1,3-Diaminopropane. L-2,4-Diaminobutanoate <=> 1,3-Diaminopropane + CO2 (R07650, EC 4.1.1.86). Catalysed by L-2,4-diaminobutyrate decarboxylase: AWR26_13135.
* Uroporphyrinogen I <=> Coproporphyrinogen I. Uroporphyrinogen I <=> Coproporphyrinogen I + 4 CO2 (R04972, EC 4.1.1.37). Catalysed by uroporphyrinogen decarboxylase: hemE.
* Heme <=> Heme O. Heme + H2O + trans,trans-Farnesyl diphosphate <=> Heme O + Diphosphate (R07411, EC 2.5.1.141). Catalysed by heme o synthase: cyoE (AWR26_19305).
* 3-Phospho-D-glycerate <=> 3-Phospho-D-glyceroyl phosphate. ATP + 3-Phospho-D-glycerate <=> ADP + 3-Phospho-D-glyceroyl phosphate (R01512, EC 2.7.2.3). Catalysed by phosphoglycerate kinase: pgk (AWR26_04030).
* 3-Phospho-D-glycerate <=> 3-Phosphonooxypyruvate. 3-Phospho-D-glycerate + NAD+ <=> 3-Phosphonooxypyruvate + NADH + H+ (R01513, EC 1.1.1.95). Catalysed by D-3-phosphoglycerate dehydrogenase / 2-oxoglutarate reductase: serA (AWR26_04065), AWR26_13120.
* L-Serine <=> Pyruvate. L-Serine <=> Pyruvate + Ammonia (R00220, EC 4.3.1.17, 4.3.1.19). Catalysed by L-serine dehydratase: sdaA (AWR26_10615), AWR26_20415; threonine dehydratase: ilvA (AWR26_24300).
* L-Serine <=> O-Phospho-L-serine. O-Phospho-L-serine + H2O <=> L-Serine + Orthophosphate (R00582, EC 3.1.3.3). Catalysed by phosphoserine phosphatase: serB (AWR26_21450).
* O-Phospho-L-serine <=> 3-Phosphonooxypyruvate. O-Phospho-L-serine + 2-Oxoglutarate <=> 3-Phosphonooxypyruvate + L-Glutamate (R04173, EC 2.6.1.52). Catalysed by phosphoserine aminotransferase: AWR26_01165, serC (AWR26_16445).
* L-Serine <=> L-Cysteine. L-Serine + Hydrogen sulfide <=> L-Cysteine + H2O (R00891, EC 4.2.1.22). Catalysed by cystathionine beta-synthase: AWR26_04440, AWR26_22585.
* L-Serine <=> L-Cystathionine. L-Serine + L-Homocysteine <=> L-Cystathionine + H2O (R01290, EC 4.2.1.22). Catalysed by cystathionine beta-synthase: AWR26_04440, AWR26_22585.
* L-Cystathionine <=> L-Cysteine. L-Cystathionine + H2O <=> L-Cysteine + Ammonia + 2-Oxobutanoate (R01001, EC 4.4.1.1). Catalysed by cystathionine gamma-lyase: AWR26_04435.
* L-Cystathionine <=> L-Homocysteine. L-Cystathionine + H2O <=> L-Homocysteine + Ammonia + Pyruvate (R01286, EC 4.4.1.13). Catalysed by cysteine-S-conjugate beta-lyase: metC (AWR26_03460); cysteine-S-conjugate beta-lyase: AWR26_13970.
* L-Homocysteine <=> L-Methionine. 5-Methyltetrahydrofolate + L-Homocysteine <=> Tetrahydrofolate + L-Methionine (R00946, EC 2.1.1.13). Catalysed by 5-methyltetrahydrofolate--homocysteine methyltransferase: metH (AWR26_23855).
* 2-(2'-Methylthio)ethylmalic acid <=> 3-(2'-Methylthio)ethylmalic acid (R08620, EC 4.2.1.170). Catalysed by 3-isopropylmalate/(R)-2-methylmalate dehydratase large subunit: leuC.
* 2-Oxo-5-methylthiopentanoic acid <=> Homomethionine. 2-Oxo-5-methylthiopentanoic acid + L-Amino acid <=> Homomethionine + 2-Oxo acid (R08622, EC 2.6.1.-). Catalysed by branched-chain amino acid aminotransferase: ilvE.
* L-Homocysteine <=> L-Methionine. 5-Methyltetrahydropteroyltri-L-glutamate + L-Homocysteine <=> Tetrahydropteroyltri-L-glutamate + L-Methionine (R04405, EC 2.1.1.14). Catalysed by 5-methyltetrahydropteroyltriglutamate--homocysteine methyltransferase: metE (AWR26_24055).
* L-Homocysteine <=> L-Methionine. S-Methyl-L-methionine + L-Homocysteine <=> 2 L-Methionine (R11063, EC 2.1.1.10). Catalysed by homocysteine S-methyltransferase: mmuM (AWR26_22190).
* D-Glycerate <=> 2-Phospho-D-glycerate. D-Glycerate + ATP <=> 2-Phospho-D-glycerate + ADP (R08572, EC 2.7.1.165). Catalysed by glycerate 2-kinase: garK (AWR26_02900), AWR26_20360.
* 2-Phospho-D-glycerate <=> Phosphoenolpyruvate. 2-Phospho-D-glycerate <=> Phosphoenolpyruvate + H2O (R00658, EC 4.2.1.11). Catalysed by enolase 1/2/3: eno (AWR26_20330).
* 2-Phospho-D-glycerate <=> 3-Phospho-D-glycerate (R01518, EC 5.4.2.11, 5.4.2.12). Catalysed by 2,3-bisphosphoglycerate-dependent phosphoglycerate mutase: gpmA (AWR26_17440); 2,3-bisphosphoglycerate-independent phosphoglycerate mutase: gpmM (AWR26_00610); 2,3-bisphosphoglycerate-dependent phosphoglycerate mutase: gpmB (AWR26_21410).
* Ammonia <=> Carbamoyl phosphate. ATP + Ammonia + HCO3- <=> ADP + Carbamoyl phosphate + H2O (R00150, EC 2.7.2.2). Catalysed by carbamate kinase: arcC (AWR26_22420).
* Ammonia <=> L-Glutamine. L-Glutamine + H2O <=> L-Glutamate + Ammonia (R00256, EC 3.5.1.2, 6.3.5.5). Catalysed by glutaminase: glsB (AWR26_13440); carbamoyl-phosphate synthase large subunit: carB; carbamoyl-phosphate synthase small subunit: carA.
* L-Proline <=> (S)-1-Pyrroline-5-carboxylate. L-Proline + NAD+ <=> (S)-1-Pyrroline-5-carboxylate + NADH + H+ (R01248, EC 1.5.1.2). Catalysed by pyrroline-5-carboxylate reductase: AWR26_15150, proC (AWR26_19615).
* L-Proline <=> (S)-1-Pyrroline-5-carboxylate. L-Proline + NADP+ <=> (S)-1-Pyrroline-5-carboxylate + NADPH + H+ (R01251, EC 1.5.1.2). Catalysed by pyrroline-5-carboxylate reductase: AWR26_15150, proC.
* L-Proline <=> (S)-1-Pyrroline-5-carboxylate. L-Proline + Quinone <=> (S)-1-Pyrroline-5-carboxylate + Hydroquinone (R01253, EC 1.5.5.2). Catalysed by RHH-type transcriptional regulator, proline utilization regulon repressor / proline dehydrogenase / delta 1-pyrroline-5-carboxylate dehydrogenase: putA (AWR26_15810).
* ATP + Glycerol <=> ADP + sn-Glycerol 3-phosphate (R00847, EC 2.7.1.30). Catalysed by glycerol kinase: AWR26_18395, glpK (AWR26_25655).
* Links Glycerol and Glycerone. Glycerol + NAD+ <=> Glycerone + NADH + H+ (R01034, EC 1.1.1.6). Catalysed by glycerol dehydrogenase: AWR26_25580.
* ATP + Glycerone <=> ADP + Glycerone phosphate (R01011, EC 2.7.1.29). Catalysed by glycerone kinase: AWR26_22345.
* Links D-Glyceraldehyde and D-Glycerate. D-Glyceraldehyde + NAD+ + H2O <=> D-Glycerate + NADH + H+ (R01752, EC 1.2.1.3). Catalysed by aldehyde dehydrogenase (NAD+): AWR26_13385.
* Phosphatidate <=> CDP-diacylglycerol. CDP-diacylglycerol + H2O <=> CMP + Phosphatidate (R01797, EC 3.6.1.26). Catalysed by CDP-diacylglycerol pyrophosphatase: AWR26_24115, AWR26_25690.
* CDP-diacylglycerol <=> Phosphatidylserine. CDP-diacylglycerol + L-Serine <=> CMP + Phosphatidylserine (R01800, EC 2.7.8.8). Catalysed by CDP-diacylglycerol---serine O-phosphatidyltransferase: pssA (AWR26_06510).
* Phosphatidylserine <=> Phosphatidylethanolamine. Phosphatidylserine <=> Phosphatidylethanolamine + CO2 (R02055, EC 4.1.1.65). Catalysed by phosphatidylserine decarboxylase: psd (AWR26_22960).
* Phosphatidate <=> CDP-diacylglycerol. CTP + Phosphatidate <=> Diphosphate + CDP-diacylglycerol (R01799, EC 2.7.7.41). Catalysed by phosphatidate cytidylyltransferase: cdsA (AWR26_20645).
* Phosphatidate <=> 1-Acyl-sn-glycerol 3-phosphate. Phosphatidate + CoA <=> 1-Acyl-sn-glycerol 3-phosphate + Acyl-CoA (R02241, EC 2.3.1.51). Catalysed by 1-acyl-sn-glycerol-3-phosphate acyltransferase: plsC (AWR26_03425).
* 1,2-Diacyl-sn-glycerol <=> Phosphatidate. ATP + 1,2-Diacyl-sn-glycerol <=> ADP + Phosphatidate (R02240, EC 2.7.1.107). Catalysed by diacylglycerol kinase (ATP): AWR26_23720.
* Phosphatidylcholine <=> (9Z,12Z,15Z)-Octadecatrienoic acid. Phosphatidylcholine + H2O <=> 1-Acyl-sn-glycero-3-phosphocholine + (9Z,12Z,15Z)-Octadecatrienoic acid (R07859, EC 3.1.1.4). Catalysed by phospholipase A1/A2: pldA (AWR26_24100).
* Phosphatidylcholine <=> (9Z,12Z,15Z)-Octadecatrienoic acid. Phosphatidylcholine + H2O <=> 2-Acyl-sn-glycero-3-phosphocholine + (9Z,12Z,15Z)-Octadecatrienoic acid (R07860, EC 3.1.1.32). Catalysed by phospholipase A1/A2: pldA.
* ADP <=> ATP. ATP + NDP <=> ADP + Nucleoside triphosphate (R00331, EC 2.7.4.6). Catalysed by nucleoside-diphosphate kinase: ndk (AWR26_06795).
* L-Glutamate 5-semialdehyde <=> L-Glutamyl 5-phosphate. L-Glutamate 5-semialdehyde + Orthophosphate + NADP+ <=> L-Glutamyl 5-phosphate + NADPH + H+ (R03313, EC 1.2.1.41). Catalysed by glutamate-5-semialdehyde dehydrogenase: proA (AWR26_20190).
* N-Acetyl-L-glutamate 5-semialdehyde <=> N-Acetyl-L-glutamate 5-phosphate. N-Acetyl-L-glutamate 5-semialdehyde + Orthophosphate + NADP+ <=> N-Acetyl-L-glutamate 5-phosphate + NADPH + H+ (R03443, EC 1.2.1.38). Catalysed by N-acetyl-gamma-glutamyl-phosphate reductase: argC (AWR26_25555).
* L-Ornithine <=> Putrescine. L-Ornithine <=> Putrescine + CO2 (R00670, EC 4.1.1.17). Catalysed by ornithine decarboxylase: AWR26_03820.
* S-Adenosylmethioninamine + Putrescine <=> Spermidine. S-Adenosylmethioninamine + Putrescine <=> 5'-Methylthioadenosine + Spermidine (R01920, EC 2.5.1.16). Catalysed by spermidine synthase: speE (AWR26_20865).
* sn-Glycerol 3-phosphate <=> Glycerone phosphate. sn-Glycerol 3-phosphate + NAD+ <=> Glycerone phosphate + NADH + H+ (R00842, EC 1.1.1.94). Catalysed by glycerol-3-phosphate dehydrogenase (NAD(P)+): gpsA (AWR26_00630).
* sn-Glycerol 3-phosphate <=> Glycerone phosphate. sn-Glycerol 3-phosphate + NADP+ <=> Glycerone phosphate + NADPH + H+ (R00844, EC 1.1.1.94). Catalysed by glycerol-3-phosphate dehydrogenase (NAD(P)+): gpsA.
